Transport, periplasmatic in Helicobacter pylori HP250BSi
Subsystem of AGORA2 Helicobacter pylori HP250BSi, a genome-scale metabolic model of Helicobacter pylori HP250BSi, version 2.01. It holds 213 reactions.
Reactions are grouped by the subsystem they have in other AGORA2 strains.

reaction | equation | compartment | EC | gene rule | PMID
7-Aminoclonazepam diffusion extracellular to periplasm | 7-Aminoclonazepam [extracellular] ⇌ 7-Aminoclonazepam [periplasm] | several | - | - | -
7-Aminoclonazepam transport, reversible, hypothetical reaction, periplasmatic | 7-Aminoclonazepam [periplasm] ⇌ 7-Aminoclonazepam [cytoplasm] | several | - | - | -
acetoacetate diffusion extracellular to periplasm | Acetoacetate [extracellular] ⇌ Acetoacetate [periplasm] | several | - | - | -
Acetoacetate Transport via Proton Symport, periplasmatic | Acetoacetate [periplasm] + H+ [periplasm] ⇌ Acetoacetate [cytoplasm] + H+ [cytoplasm] | several | - | - | -
acetate diffusion extracellular to periplasm | Acetate [extracellular] ⇌ Acetate [periplasm] | several | - | - | -
acetate transporter, periplasmatic | Acetate [periplasm] ⇌ Acetate [cytoplasm] | several | - | - | -
Adenosylcobalamin diffusion extracellular to periplasm | Adenosylcobalamin [extracellular] ⇌ Adenosylcobalamin [periplasm] | several | - | - | -
Adenosylcobalamin transport via ABC system, periplasmatic | Adenosylcobalamin [periplasm] + ATP [cytoplasm] + H2O [cytoplasm] → Adenosylcobalamin [cytoplasm] + ADP [cytoplasm] + H+ [cytoplasm] + phosphate [cytoplasm] | several | - | - | -
2-Oxoglutarate diffusion extracellular to periplasm | 2-Oxoglutarate [extracellular] ⇌ 2-Oxoglutarate [periplasm] | several | - | - | -
2-oxoglutarate reversible transport via symport, periplasmatic | 2-Oxoglutarate [periplasm] + H+ [periplasm] ⇌ 2-Oxoglutarate [cytoplasm] + H+ [cytoplasm] | several | - | - | -
L-alanyl-L-aspartate diffusion extracellular to periplasm | L-alanyl-L-aspartate [extracellular] ⇌ L-alanyl-L-aspartate [periplasm] | several | - | - | -
L-alanyl-L-aspartate transport via ABC system, periplasmatic | L-alanyl-L-aspartate [periplasm] + ATP [cytoplasm] + H2O [cytoplasm] → ADP [cytoplasm] + L-alanyl-L-aspartate [cytoplasm] + H+ [cytoplasm] + phosphate [cytoplasm] | several | - | - | -
L-alanyl-L-glutamine diffusion extracellular to periplasm | L-alanyl-L-glutamine [extracellular] ⇌ L-alanyl-L-glutamine [periplasm] | several | - | - | -
L-alanyl-L-glutamine transport via ABC system, periplasmatic | L-alanyl-L-glutamine [periplasm] + ATP [cytoplasm] + H2O [cytoplasm] → ADP [cytoplasm] + L-alanyl-L-glutamine [cytoplasm] + H+ [cytoplasm] + phosphate [cytoplasm] | several | - | - | -
L-alanyl-L-glutamate diffusion extracellular to periplasm | L-alanyl-L-glutamate [extracellular] ⇌ L-alanyl-L-glutamate [periplasm] | several | - | - | -
L-alanyl-L-glutamate transport via ABC system, periplasmatic | L-alanyl-L-glutamate [periplasm] + ATP [cytoplasm] + H2O [cytoplasm] → ADP [cytoplasm] + L-alanyl-L-glutamate [cytoplasm] + H+ [cytoplasm] + phosphate [cytoplasm] | several | - | - | -
L-alanylglycine diffusion extracellular to periplasm | L-alanylglycine [extracellular] ⇌ L-alanylglycine [periplasm] | several | - | - | -
L-alanylglycine transport via ABC system, periplasmatic | L-alanylglycine [periplasm] + ATP [cytoplasm] + H2O [cytoplasm] → ADP [cytoplasm] + L-alanylglycine [cytoplasm] + H+ [cytoplasm] + phosphate [cytoplasm] | several | - | - | -
L-alanyl-L-histidine diffusion extracellular to periplasm | L-alanyl-L-histidine [extracellular] ⇌ L-alanyl-L-histidine [periplasm] | several | - | - | -
L-alanyl-L-histidine transport via ABC system, periplasmatic | L-alanyl-L-histidine [periplasm] + ATP [cytoplasm] + H2O [cytoplasm] → ADP [cytoplasm] + L-alanyl-L-histidine [cytoplasm] + H+ [cytoplasm] + phosphate [cytoplasm] | several | - | - | -
L-alanyl-L-leucine diffusion extracellular to periplasm | L-alanyl-L-leucine [extracellular] ⇌ L-alanyl-L-leucine [periplasm] | several | - | - | -
L-alanyl-L-leucine transport via ABC system, periplasmatic | L-alanyl-L-leucine [periplasm] + ATP [cytoplasm] + H2O [cytoplasm] → ADP [cytoplasm] + L-alanyl-L-leucine [cytoplasm] + H+ [cytoplasm] + phosphate [cytoplasm] | several | - | - | -
L-alanyl-L-threonine diffusion extracellular to periplasm | L-alanyl-L-threonine [extracellular] ⇌ L-alanyl-L-threonine [periplasm] | several | - | - | -
L-alanyl-L-threonine transport via ABC system, periplasmatic | L-alanyl-L-threonine [periplasm] + ATP [cytoplasm] + H2O [cytoplasm] → ADP [cytoplasm] + L-alanyl-L-threonine [cytoplasm] + H+ [cytoplasm] + phosphate [cytoplasm] | several | - | - | -
L-alanine diffusion extracellular to periplasm | L-alanine [extracellular] ⇌ L-alanine [periplasm] | several | - | - | -
L-Alanine Reversible Transport via Proton Symport, periplasmatic | L-alanine [periplasm] + H+ [periplasm] ⇌ L-alanine [cytoplasm] + H+ [cytoplasm] | several | - | - | -
7-Amino Nitrozepam diffusion extracellular to periplasm | 7-Amino Nitrozepam [extracellular] ⇌ 7-Amino Nitrozepam [periplasm] | several | - | - | -
7-Amino Nitrozepam transport, reversible, hypothetical reaction, periplasmatic | 7-Amino Nitrozepam [periplasm] ⇌ 7-Amino Nitrozepam [cytoplasm] | several | - | - | -
D-Arabinose diffusion extracellular to periplasm | D-Arabinose [extracellular] ⇌ D-Arabinose [periplasm] | several | - | - | -
D-Arabinose transport via proton symport, periplasmatic | D-Arabinose [periplasm] + H+ [periplasm] ⇌ D-Arabinose [cytoplasm] + H+ [cytoplasm] | several | - | - | -
L-arginine diffusion extracellular to periplasm | L-arginine [extracellular] ⇌ L-arginine [periplasm] | several | - | - | -
L arginine transport in via proton symport, periplasmatic | L-arginine [periplasm] + H+ [periplasm] → L-arginine [cytoplasm] + H+ [cytoplasm] | several | - | - | -
L-asparagine diffusion extracellular to periplasm | L-asparagine [extracellular] ⇌ L-asparagine [periplasm] | several | - | - | -
L-asparagine reversible transport via proton symport, periplasmatic | L-asparagine [periplasm] + H+ [periplasm] ⇌ L-asparagine [cytoplasm] + H+ [cytoplasm] | several | - | - | -
L-aspartate diffusion extracellular to periplasm | L-aspartate [extracellular] ⇌ L-aspartate [periplasm] | several | - | - | -
L-aspartate reversible transport via proton symport, periplasmatic | L-aspartate [periplasm] + H+ [periplasm] ⇌ L-aspartate [cytoplasm] + H+ [cytoplasm] | several | - | - | -
Biotin diffusion extracellular to periplasm | Biotin [extracellular] ⇌ Biotin [periplasm] | several | - | - | -
butyrate diffusion extracellular to periplasm | Butyrate [extracellular] ⇌ Butyrate [periplasm] | several | - | - | -
Butyrate Transport via Proton Symport, Reversible, periplasmatic | Butyrate [periplasm] + H+ [periplasm] ⇌ Butyrate [cytoplasm] + H+ [cytoplasm] | several | - | - | -
Benzamide transport via proton symport, periplasm | Benzamide [periplasm] + H+ [periplasm] ⇌ Benzamide [cytoplasm] + H+ [cytoplasm] | several | - | - | -
beta-glucuronidase reaction product export Benzoate, periplasmatic | benzoate [cytoplasm] → benzoate [periplasm] | several | - | - | -
benzoate diffusion extracellular to periplasm | benzoate [extracellular] ⇌ benzoate [periplasm] | several | - | - | -
chenodeoxycholate diffusion extracellular to periplasm | chenodeoxycholate [extracellular] ⇌ chenodeoxycholate [periplasm] | several | - | - | -
calcium(2+) diffusion extracellular to periplasm | calcium(2+) [extracellular] ⇌ calcium(2+) [periplasm] | several | 3.6.3.8 | - | -
Calcium transport via proton antiport, irreversible, periplasmatic | calcium(2+) [periplasm] + H+ [cytoplasm] → calcium(2+) [cytoplasm] + H+ [periplasm] | several | - | - | -
L-cysteinylglycine diffusion extracellular to periplasm | L-cysteinylglycine [extracellular] ⇌ L-cysteinylglycine [periplasm] | several | - | - | -
L-cysteinylglycine transport via ABC system, periplasmatic | ATP [cytoplasm] + L-cysteinylglycine [periplasm] + H2O [cytoplasm] → ADP [cytoplasm] + L-cysteinylglycine [cytoplasm] + H+ [cytoplasm] + phosphate [cytoplasm] | several | - | - | -
Chloramphenicol diffusion extracellular to periplasm | Chloramphenicol [extracellular] ⇌ Chloramphenicol [periplasm] | several | - | - | -
Chloramphenicol transport, reversible, hypothetical reaction, periplasmatic | Chloramphenicol [periplasm] ⇌ Chloramphenicol [cytoplasm] | several | - | - | -
Cholate diffusion extracellular to periplasm | Cholate [extracellular] ⇌ Cholate [periplasm] | several | - | - | -
Chloride diffusion extracellular to periplasm | Chloride [extracellular] ⇌ Chloride [periplasm] | several | - | - | -
Major Facilitator(MFS) TCDB:2.A.1.14.6, periplasmatic | Chloride [periplasm] ⇌ Chloride [cytoplasm] | several | - | - | -
carbon dioxide diffusion extracellular to periplasm | CO2 [extracellular] ⇌ CO2 [periplasm] | several | - | - | -
CO2 Transporter via Diffusion, periplasmatic | CO2 [periplasm] ⇌ CO2 [cytoplasm] | several | - | - | -
Co2+ diffusion extracellular to periplasm | Co2+ [extracellular] ⇌ Co2+ [periplasm] | several | - | - | -
cobalt transport in/out via permease (no H+), periplasmatic | Co2+ [cytoplasm] ⇌ Co2+ [periplasm] | several | - | - | -
Cu2+ diffusion extracellular to periplasm | Cu2+ [extracellular] ⇌ Cu2+ [periplasm] | several | - | - | -
Copper transport via ABC system, periplasmatic | ATP [cytoplasm] + Cu2+ [periplasm] + H2O [cytoplasm] → ADP [cytoplasm] + Cu2+ [cytoplasm] + H+ [cytoplasm] + phosphate [cytoplasm] | several | - | - | -
L-cysteine diffusion extracellular to periplasm | L-cysteine [extracellular] ⇌ L-cysteine [periplasm] | several | - | - | -
L-cysteine reversible transport via proton symport, periplasmatic | L-cysteine [periplasm] + H+ [periplasm] ⇌ L-cysteine [cytoplasm] + H+ [cytoplasm] | several | - | - | -
Clonazepam diffusion extracellular to periplasm | Clonazepam [extracellular] ⇌ Clonazepam [periplasm] | several | - | - | -
Clonazepam transport, reversible, hypothetical reaction, periplasmatic | Clonazepam [periplasm] ⇌ Clonazepam [cytoplasm] | several | - | - | -
deoxycholic acid diffusion extracellular to periplasm | deoxycholic acid [extracellular] ⇌ deoxycholic acid [periplasm] | several | - | - | -
glycochenodeoxycholate diffusion extracellular to periplasm | glycochenodeoxycholate [extracellular] ⇌ glycochenodeoxycholate [periplasm] | several | - | - | -
Fe2+ diffusion extracellular to periplasm | Fe2+ [extracellular] ⇌ Fe2+ [periplasm] | several | - | - | -
iron (II) transport via ABC system, periplasmatic | ATP [cytoplasm] + Fe2+ [periplasm] + H2O [cytoplasm] → ADP [cytoplasm] + Fe2+ [cytoplasm] + H+ [cytoplasm] + phosphate [cytoplasm] | several | - | - | -
Fe3+ diffusion extracellular to periplasm | Fe3+ [extracellular] ⇌ Fe3+ [periplasm] | several | - | - | -
iron (III) transport via ABC system, periplasmatic | ATP [cytoplasm] + Fe3+ [periplasm] + H2O [cytoplasm] → ADP [cytoplasm] + Fe3+ [cytoplasm] + H+ [cytoplasm] + phosphate [cytoplasm] | several | 3.6.3.30 | - | -
Folate diffusion extracellular to periplasm | Folate [extracellular] ⇌ Folate [periplasm] | several | - | - | -
FOLt, periplasmatic | Folate [periplasm] + H+ [periplasm] ⇌ Folate [cytoplasm] + H+ [cytoplasm] | several | - | - | -
Fumarate diffusion extracellular to periplasm | Fumarate [extracellular] ⇌ Fumarate [periplasm] | several | - | - | -
fumarate reversible transport via symport, periplasmatic | Fumarate [periplasm] + H+ [periplasm] ⇌ Fumarate [cytoplasm] + H+ [cytoplasm] | several | - | - | -
D-Galactose diffusion extracellular to periplasm | D-Galactose [extracellular] ⇌ D-Galactose [periplasm] | several | - | - | -
D-Galactose Transport via Proton Symport, periplasmatic | D-Galactose [periplasm] + 2 H+ [periplasm] ⇌ D-Galactose [cytoplasm] + 2 H+ [cytoplasm] | several | - | - | -
Glycocholate diffusion extracellular to periplasm | glycocholate [extracellular] ⇌ glycocholate [periplasm] | several | - | - | -
D-gluconate diffusion extracellular to periplasm | D-gluconate [extracellular] ⇌ D-gluconate [periplasm] | several | - | - | -
D-gluconate transport via proton symport, reversible, periplasmatic | D-gluconate [periplasm] + H+ [periplasm] ⇌ D-gluconate [cytoplasm] + H+ [cytoplasm] | several | - | - | -
D-glucose diffusion extracellular to periplasm | D-glucose [extracellular] ⇌ D-glucose [periplasm] | several | - | - | -
D-glucose transport in via proton symport, periplasmatic | D-glucose [periplasm] + H+ [periplasm] → D-glucose [cytoplasm] + H+ [cytoplasm] | several | - | - | -
L-glutamine diffusion extracellular to periplasm | L-glutamine [extracellular] ⇌ L-glutamine [periplasm] | several | - | - | -
L-glutamate diffusion extracellular to periplasm | L-glutamate [extracellular] ⇌ L-glutamate [periplasm] | several | - | - | -
Na+/glutamate symport (reversible), periplasmatic | L-glutamate [periplasm] + Sodium [periplasm] ⇌ L-glutamate [cytoplasm] + Sodium [cytoplasm] | several | - | - | -
Glycyl-L-asparagine diffusion extracellular to periplasm | Glycyl-L-asparagine [extracellular] ⇌ Glycyl-L-asparagine [periplasm] | several | - | - | -
Glycyl-L-asparagine transport via ABC system, periplasmatic | ATP [cytoplasm] + Glycyl-L-asparagine [periplasm] + H2O [cytoplasm] → ADP [cytoplasm] + Glycyl-L-asparagine [cytoplasm] + H+ [cytoplasm] + phosphate [cytoplasm] | several | - | - | -
Glycyl-L-aspartate diffusion extracellular to periplasm | Glycyl-L-aspartate [extracellular] ⇌ Glycyl-L-aspartate [periplasm] | several | - | - | -
Glycyl-L-aspartate transport via ABC system, periplasmatic | ATP [cytoplasm] + Glycyl-L-aspartate [periplasm] + H2O [cytoplasm] → ADP [cytoplasm] + Glycyl-L-aspartate [cytoplasm] + H+ [cytoplasm] + phosphate [cytoplasm] | several | - | - | -
glycine betaine diffusion extracellular to periplasm | glycine betaine [extracellular] ⇌ glycine betaine [periplasm] | several | - | - | -
Glycine betaine transport via ABC system, periplasmatic | ATP [cytoplasm] + glycine betaine [periplasm] + H2O [cytoplasm] → ADP [cytoplasm] + glycine betaine [cytoplasm] + H+ [cytoplasm] + phosphate [cytoplasm] | several | - | - | -
Gly-Cys diffusion extracellular to periplasm | Gly-Cys [extracellular] ⇌ Gly-Cys [periplasm] | several | - | - | -
Gly-Cys ABC transporter, periplasmatic | ATP [cytoplasm] + Gly-Cys [periplasm] + H2O [cytoplasm] → ADP [cytoplasm] + Gly-Cys [cytoplasm] + H+ [cytoplasm] + phosphate [cytoplasm] | several | - | - | -
Glycerol diffusion extracellular to periplasm | Glycerol [extracellular] ⇌ Glycerol [periplasm] | several | - | - | -
Glycerol Transport via Channel, periplasmatic | Glycerol [cytoplasm] ⇌ Glycerol [periplasm] | several | - | - | -
Glycyl-L-glutamine diffusion extracellular to periplasm | Glycyl-L-glutamine [extracellular] ⇌ Glycyl-L-glutamine [periplasm] | several | - | - | -
Glycyl-L-glutamine transport via ABC system, periplasmatic | ATP [cytoplasm] + Glycyl-L-glutamine [periplasm] + H2O [cytoplasm] → ADP [cytoplasm] + Glycyl-L-glutamine [cytoplasm] + H+ [cytoplasm] + phosphate [cytoplasm] | several | - | - | -
Glycyl-L-glutamate diffusion extracellular to periplasm | Glycyl-L-glutamate [extracellular] ⇌ Glycyl-L-glutamate [periplasm] | several | - | - | -
Glycyl-L-glutamate transport via ABC system, periplasmatic | ATP [cytoplasm] + Glycyl-L-glutamate [periplasm] + H2O [cytoplasm] → ADP [cytoplasm] + Glycyl-L-glutamate [cytoplasm] + H+ [cytoplasm] + phosphate [cytoplasm] | several | - | - | -
Glycylleucine diffusion extracellular to periplasm | Glycylleucine [extracellular] ⇌ Glycylleucine [periplasm] | several | - | - | -
Transport of Glycylleucine by the Apical Pept1 Amino Acid Transporters, periplasmatic | Glycylleucine [periplasm] + H+ [periplasm] → Glycylleucine [cytoplasm] + H+ [cytoplasm] | several | - | - | -
Glycyl-L-methionine diffusion extracellular to periplasm | Glycyl-L-methionine [extracellular] ⇌ Glycyl-L-methionine [periplasm] | several | - | - | -
Glycyl-L-methionine transport via ABC system, periplasmatic | ATP [cytoplasm] + Glycyl-L-methionine [periplasm] + H2O [cytoplasm] → ADP [cytoplasm] + Glycyl-L-methionine [cytoplasm] + H+ [cytoplasm] + phosphate [cytoplasm] | several | - | - | -
Glycylphenylalanine diffusion extracellular to periplasm | Glycylphenylalanine [extracellular] ⇌ Glycylphenylalanine [periplasm] | several | - | - | -
Glycyl-L-phenylalanine transport via ABC system, periplasmatic | ATP [cytoplasm] + Glycylphenylalanine [periplasm] + H2O [cytoplasm] → ADP [cytoplasm] + Glycylphenylalanine [cytoplasm] + H+ [cytoplasm] + phosphate [cytoplasm] | several | - | - | -
Glycylproline diffusion extracellular to periplasm | Glycylproline [extracellular] ⇌ Glycylproline [periplasm] | several | - | - | -
Glycyl-L-proline transport via ABC system, periplasmatic | ATP [cytoplasm] + Glycylproline [periplasm] + H2O [cytoplasm] → ADP [cytoplasm] + Glycylproline [cytoplasm] + H+ [cytoplasm] + phosphate [cytoplasm] | several | - | - | -
Glycyl-L-tyrosine diffusion extracellular to periplasm | Glycyl-L-tyrosine [extracellular] ⇌ Glycyl-L-tyrosine [periplasm] | several | - | - | -
Glycyl-L-tyrosine transport via ABC system, periplasmatic | ATP [cytoplasm] + Glycyl-L-tyrosine [periplasm] + H2O [cytoplasm] → ADP [cytoplasm] + Glycyl-L-tyrosine [cytoplasm] + H+ [cytoplasm] + phosphate [cytoplasm] | several | - | - | -
Glycine diffusion extracellular to periplasm | Glycine [extracellular] ⇌ Glycine [periplasm] | several | - | - | -
Water diffusion extracellular to periplasm | H2O [extracellular] ⇌ H2O [periplasm] | several | - | - | -
H2O Transport via Diffusion, periplasmatic | H2O [periplasm] ⇌ H2O [cytoplasm] | several | - | - | -
Hydrogen sulfide diffusion extracellular to periplasm | Hydrogen sulfide [extracellular] ⇌ Hydrogen sulfide [periplasm] | several | - | - | -
h2s transport (diffusion), periplasmatic | Hydrogen sulfide [periplasm] ⇌ Hydrogen sulfide [cytoplasm] | several | - | - | -
L-histidine diffusion extracellular to periplasm | L-histidine [extracellular] ⇌ L-histidine [periplasm] | several | - | - | -
L-histidine reversible transport via proton symport, periplasmatic | H+ [periplasm] + L-histidine [periplasm] ⇌ H+ [cytoplasm] + L-histidine [cytoplasm] | several | - | - | -
Hypoxanthine diffusion extracellular to periplasm | Hypoxanthine [extracellular] ⇌ Hypoxanthine [periplasm] | several | - | - | -
Hypoxanthine Transport, periplasmatic | Hypoxanthine [periplasm] ⇌ Hypoxanthine [cytoplasm] | several | - | - | -
proton diffusion extracellular to periplasm | H+ [extracellular] ⇌ H+ [periplasm] | several | - | - | -
L-isoleucine diffusion extracellular to periplasm | L-isoleucine [extracellular] ⇌ L-isoleucine [periplasm] | several | - | - | -
L-isoleucine reversible transport via proton symport, periplasmatic | H+ [periplasm] + L-isoleucine [periplasm] ⇌ H+ [cytoplasm] + L-isoleucine [cytoplasm] | several | - | - | -
potassium diffusion extracellular to periplasm | potassium [extracellular] ⇌ potassium [periplasm] | several | - | - | -
potassium transport via uniport reversible (facilitated diffusion), periplasmatic | potassium [periplasm] ⇌ potassium [cytoplasm] | several | - | - | -
ZN2t4, periplasmatic | H+ [periplasm] + potassium [periplasm] + Zinc [cytoplasm] ⇌ H+ [cytoplasm] + potassium [cytoplasm] + Zinc [periplasm] | several | - | - | -
Zinc diffusion extracellular to periplasm | Zinc [extracellular] ⇌ Zinc [periplasm] | several | - | - | -
L-lactate diffusion extracellular to periplasm | L-lactate [extracellular] ⇌ L-lactate [periplasm] | several | - | - | -
L-Lactate Reversible Transport via Proton Symport, periplasmatic | H+ [periplasm] + L-lactate [periplasm] ⇌ H+ [cytoplasm] + L-lactate [cytoplasm] | several | - | - | -
L-leucine diffusion extracellular to periplasm | L-leucine [extracellular] ⇌ L-leucine [periplasm] | several | - | - | -
L-leucine reversible transport via proton symport, periplasmatic | H+ [periplasm] + L-leucine [periplasm] ⇌ H+ [cytoplasm] + L-leucine [cytoplasm] | several | - | - | -
L-lysine diffusion extracellular to periplasm | L-lysine [extracellular] ⇌ L-lysine [periplasm] | several | - | - | -
L-lysine transport out via proton antiport (cytoplasm to extracellular), periplasmatic | H+ [periplasm] + L-lysine [cytoplasm] → H+ [cytoplasm] + L-lysine [periplasm] | several | - | - | -
Glycodeoxycholic Acid diffusion extracellular to periplasm | Glycodeoxycholic Acid [extracellular] ⇌ Glycodeoxycholic Acid [periplasm] | several | - | - | -
(S)-malate(2-) diffusion extracellular to periplasm | L-malate [extracellular] ⇌ L-malate [periplasm] | several | - | - | -
na1[c]/malate symporter, periplasmatic | L-malate [periplasm] + Sodium [periplasm] ⇌ L-malate [cytoplasm] + Sodium [cytoplasm] | several | - | - | -
L-malate reversible transport via proton symport, periplasmatic | H+ [periplasm] + L-malate [periplasm] ⇌ H+ [cytoplasm] + L-malate [cytoplasm] | several | - | - | -
L-methionyl-L-alanine diffusion extracellular to periplasm | L-methionyl-L-alanine [extracellular] ⇌ L-methionyl-L-alanine [periplasm] | several | - | - | -
L-methionyl-L-alanine transport via ABC system, periplasmatic | ATP [cytoplasm] + H2O [cytoplasm] + L-methionyl-L-alanine [periplasm] → ADP [cytoplasm] + H+ [cytoplasm] + L-methionyl-L-alanine [cytoplasm] + phosphate [cytoplasm] | several | - | - | -
L-methionine-R-sulfoxide diffusion extracellular to periplasm | L-methionine-R-sulfoxide [extracellular] ⇌ L-methionine-R-sulfoxide [periplasm] | several | - | - | -
L-methionine R-oxide transport via ABC system, periplasmatic | ATP [cytoplasm] + H2O [cytoplasm] + L-methionine-R-sulfoxide [periplasm] → ADP [cytoplasm] + H+ [cytoplasm] + L-methionine-R-sulfoxide [cytoplasm] + phosphate [cytoplasm] | several | - | - | -
L-Methionine Sulfoxide diffusion extracellular to periplasm | L-Methionine Sulfoxide [extracellular] ⇌ L-Methionine Sulfoxide [periplasm] | several | - | - | -
L-methionine S-oxide transport via ABC system, periplasmatic | ATP [cytoplasm] + H2O [cytoplasm] + L-Methionine Sulfoxide [periplasm] → ADP [cytoplasm] + H+ [cytoplasm] + L-Methionine Sulfoxide [cytoplasm] + phosphate [cytoplasm] | several | - | - | -
D-Methionine diffusion extracellular to periplasm | D-Methionine [extracellular] ⇌ D-Methionine [periplasm] | several | - | - | -
D-methionine transport via ABC system, periplasmatic | ATP [cytoplasm] + H2O [cytoplasm] + D-Methionine [periplasm] → ADP [cytoplasm] + H+ [cytoplasm] + D-Methionine [cytoplasm] + phosphate [cytoplasm] | several | - | - | -
L-methionine diffusion extracellular to periplasm | L-methionine [extracellular] ⇌ L-methionine [periplasm] | several | - | - | -
L-methionine transport via ABC system, periplasmatic | ATP [cytoplasm] + H2O [cytoplasm] + L-methionine [periplasm] → ADP [cytoplasm] + H+ [cytoplasm] + L-methionine [cytoplasm] + phosphate [cytoplasm] | several | - | - | -
magnesium diffusion extracellular to periplasm | magnesium [extracellular] ⇌ magnesium [periplasm] | several | - | - | -
magnesium transport via ABC system, periplasmatic | ATP [cytoplasm] + H2O [cytoplasm] + magnesium [periplasm] → ADP [cytoplasm] + H+ [cytoplasm] + magnesium [cytoplasm] + phosphate [cytoplasm] | several | - | - | -
magnesium transport in/out via permease (no H+), periplasmatic | magnesium [cytoplasm] ⇌ magnesium [periplasm] | several | - | - | -
Menaquinone Secretion/ Uptake (Menaquinone 8), periplasmatic | Menaquinone 8 [cytoplasm] ⇌ Menaquinone 8 [periplasm] | several | - | - | -
Menaquinone 8 diffusion extracellular to periplasm | Menaquinone 8 [extracellular] ⇌ Menaquinone 8 [periplasm] | several | - | - | -
Mn2+ diffusion extracellular to periplasm | Mn2+ [extracellular] ⇌ Mn2+ [periplasm] | several | - | - | -
manganese transport in via proton symport, periplasmatic | H+ [periplasm] + Mn2+ [periplasm] → H+ [cytoplasm] + Mn2+ [cytoplasm] | several | - | - | -
Sodium diffusion extracellular to periplasm | Sodium [extracellular] ⇌ Sodium [periplasm] | several | - | - | -
Nicotinic acid transport by proton symport reversible, periplasmatic | H+ [cytoplasm] + Nicotinate [cytoplasm] ⇌ H+ [periplasm] + Nicotinate [periplasm] | several | - | - | -
Nicotinate diffusion extracellular to periplasm | Nicotinate [extracellular] ⇌ Nicotinate [periplasm] | several | - | - | -
nark, periplasmatic | Nitrite [cytoplasm] → Nitrite [periplasm] | several | - | - | -
Nitrite diffusion extracellular to periplasm | Nitrite [extracellular] ⇌ Nitrite [periplasm] | several | - | - | -
sodium transport out via proton antiport, periplasmatic | H+ [periplasm] + Sodium [cytoplasm] → H+ [cytoplasm] + Sodium [periplasm] | several | - | - | -
Nicotinamide transport by proton symport reversible, periplasmatic | H+ [cytoplasm] + Nicotinamide [cytoplasm] ⇌ H+ [periplasm] + Nicotinamide [periplasm] | several | - | - | -
Nicotinamide diffusion extracellular to periplasm | Nicotinamide [extracellular] ⇌ Nicotinamide [periplasm] | several | - | - | -
Nitrosochloramphenicol diffusion extracellular to periplasm | Nitrosochloramphenicol [extracellular] ⇌ Nitrosochloramphenicol [periplasm] | several | - | - | -
Nitrosochloramphenicol transport, reversible, hypothetical reaction, periplasmatic | Nitrosochloramphenicol [periplasm] ⇌ Nitrosochloramphenicol [cytoplasm] | several | - | - | -
Transport of Ammonium ion, periplasmatic | Ammonium [periplasm] ⇌ Ammonium [cytoplasm] | several | - | - | -
Ammonium diffusion extracellular to periplasm | Ammonium [extracellular] ⇌ Ammonium [periplasm] | several | - | - | -
nickel diffusion extracellular to periplasm | nickel [extracellular] ⇌ nickel [periplasm] | several | - | - | -
nickel transport via ABC system, periplasmatic | ATP [cytoplasm] + H2O [cytoplasm] + nickel [periplasm] → ADP [cytoplasm] + H+ [cytoplasm] + nickel [cytoplasm] + phosphate [cytoplasm] | several | - | - | -
Nitrazepam, Benzalin, Neozepam diffusion extracellular to periplasm | Nitrazepam, Benzalin, Neozepam [extracellular] ⇌ Nitrazepam, Benzalin, Neozepam [periplasm] | several | - | - | -
Nitrazepam transport, reversible, hypothetical reaction, periplasmatic | Nitrazepam, Benzalin, Neozepam [periplasm] ⇌ Nitrazepam, Benzalin, Neozepam [cytoplasm] | several | - | - | -
O2 transport in via diffusion, periplasmatic | O2 [periplasm] → O2 [cytoplasm] | several | - | - | -
O2 diffusion extracellular to periplasm | O2 [extracellular] ⇌ O2 [periplasm] | several | - | - | -
Protoheme diffusion extracellular to periplasm | Protoheme [extracellular] ⇌ Protoheme [periplasm] | several | - | - | -
Heme transport via ABC system, periplasmatic | ATP [cytoplasm] + H2O [cytoplasm] + Protoheme [periplasm] → ADP [cytoplasm] + H+ [cytoplasm] + Protoheme [cytoplasm] + phosphate [cytoplasm] | several | - | - | -
L-phenylalanine diffusion extracellular to periplasm | L-phenylalanine [extracellular] ⇌ L-phenylalanine [periplasm] | several | - | - | -
L-phenylalanine reversible transport via proton symport, periplasmatic | H+ [periplasm] + L-phenylalanine [periplasm] ⇌ H+ [cytoplasm] + L-phenylalanine [cytoplasm] | several | - | - | -
Pimelate diffusion extracellular to periplasm | Pimelate [extracellular] ⇌ Pimelate [periplasm] | several | - | - | -
pimelate transport via diffusion, reversible, periplasmatic | Pimelate [periplasm] ⇌ Pimelate [cytoplasm] | several | - | - | -
Transport of Orthophosphate, periplasmatic | H+ [periplasm] + phosphate [periplasm] ⇌ H+ [cytoplasm] + phosphate [cytoplasm] | several | - | - | -
hydrogenphosphate diffusion extracellular to periplasm | phosphate [extracellular] ⇌ phosphate [periplasm] | several | - | - | -
(R)-Pantothenate diffusion extracellular to periplasm | (R)-Pantothenate [extracellular] ⇌ (R)-Pantothenate [periplasm] | several | - | - | -
Pantothenate sodium symporter, periplasmatic | Sodium [periplasm] + (R)-Pantothenate [periplasm] → Sodium [cytoplasm] + (R)-Pantothenate [cytoplasm] | several | - | - | -
Diphosphate export via proton symport, periplasmatic | H+ [cytoplasm] + Diphosphate [cytoplasm] → H+ [periplasm] + Diphosphate [periplasm] | several | - | - | -
Diphosphate diffusion extracellular to periplasm | Diphosphate [extracellular] ⇌ Diphosphate [periplasm] | several | - | - | -
L-proline diffusion extracellular to periplasm | L-proline [extracellular] ⇌ L-proline [periplasm] | several | - | - | -
L-proline transport via ABC system, periplasmatic | ATP [cytoplasm] + H2O [cytoplasm] + L-proline [periplasm] → ADP [cytoplasm] + H+ [cytoplasm] + phosphate [cytoplasm] + L-proline [cytoplasm] | several | - | - | -
proline transporter, periplasmatic | Sodium [periplasm] + L-proline [periplasm] ⇌ Sodium [cytoplasm] + L-proline [cytoplasm] | several | - | - | -
Putrescine diffusion extracellular to periplasm | Putrescine [extracellular] ⇌ Putrescine [periplasm] | several | - | - | -
putrescine transport in via proton symport, periplasmatic | H+ [periplasm] + Putrescine [periplasm] → H+ [cytoplasm] + Putrescine [cytoplasm] | several | - | - | -
Pyridoxine diffusion extracellular to periplasm | Pyridoxine [extracellular] ⇌ Pyridoxine [periplasm] | several | - | - | -
Pyridoxine transport via ECF transporter, periplasmatic | ATP [cytoplasm] + H2O [cytoplasm] + Pyridoxine [periplasm] → ADP [cytoplasm] + H+ [cytoplasm] + phosphate [cytoplasm] + Pyridoxine [cytoplasm] | several | - | - | -
Pyridoxal diffusion extracellular to periplasm | Pyridoxal [extracellular] ⇌ Pyridoxal [periplasm] | several | - | - | -
Pyridoxal transport via ECF transporter, periplasmatic | ATP [cytoplasm] + H2O [cytoplasm] + Pyridoxal [periplasm] → ADP [cytoplasm] + H+ [cytoplasm] + phosphate [cytoplasm] + Pyridoxal [cytoplasm] | several | - | - | -
pyruvate diffusion extracellular to periplasm | Pyruvate [extracellular] ⇌ Pyruvate [periplasm] | several | - | - | -
Transport of Pyruvate Reversible via Proton Symport, periplasmatic | H+ [periplasm] + Pyruvate [periplasm] ⇌ H+ [cytoplasm] + Pyruvate [cytoplasm] | several | - | - | -
Riboflavin diffusion extracellular to periplasm | Riboflavin [extracellular] ⇌ Riboflavin [periplasm] | several | - | - | -
riboflavin transport in via proton symport reversible, periplasmatic | H+ [periplasm] + Riboflavin [periplasm] ⇌ H+ [cytoplasm] + Riboflavin [cytoplasm] | several | - | - | -
L-serine diffusion extracellular to periplasm | L-serine [extracellular] ⇌ L-serine [periplasm] | several | - | - | -
Major Facilitator (Mfs) Tcdb:2.A.18.8.1, periplasmatic | H+ [periplasm] + L-serine [periplasm] → H+ [cytoplasm] + L-serine [cytoplasm] | several | - | - | -
Major Facilitator (Mfs) Tcdb:2.A.1.44.1, periplasmatic | L-serine [periplasm] ⇌ L-serine [cytoplasm] | several | - | - | -
sulfate diffusion extracellular to periplasm | sulfate [extracellular] ⇌ sulfate [periplasm] | several | - | - | -
sulfate transport in via proton symport, periplasmatic | H+ [periplasm] + sulfate [periplasm] ⇌ H+ [cytoplasm] + sulfate [cytoplasm] | several | - | - | -
Spermidine diffusion extracellular to periplasm | Spermidine [extracellular] ⇌ Spermidine [periplasm] | several | - | - | -
spermidine transport via ABC system, periplasmatic | ATP [cytoplasm] + H2O [cytoplasm] + Spermidine [periplasm] → ADP [cytoplasm] + H+ [cytoplasm] + phosphate [cytoplasm] + Spermidine [cytoplasm] | several | 3.6.3.31 | - | -
Succinate diffusion extracellular to periplasm | Succinate [extracellular] ⇌ Succinate [periplasm] | several | - | - | -
succinate transport via proton symport, periplasmatic | H+ [periplasm] + Succinate [periplasm] ⇌ H+ [cytoplasm] + Succinate [cytoplasm] | several | - | - | -
Taurine diffusion extracellular to periplasm | Taurine [extracellular] ⇌ Taurine [periplasm] | several | - | - | -
Taurocholate diffusion extracellular to periplasm | taurocholate [extracellular] ⇌ taurocholate [periplasm] | several | - | - | -
taurochenodeoxycholate diffusion extracellular to periplasm | taurochenodeoxycholate [extracellular] ⇌ taurochenodeoxycholate [periplasm] | several | - | - | -
Taurodeoxycholic acid diffusion extracellular to periplasm | Taurodeoxycholic acid [extracellular] ⇌ Taurodeoxycholic acid [periplasm] | several | - | - | -
Thiamin diffusion extracellular to periplasm | Thiamin [extracellular] ⇌ Thiamin [periplasm] | several | - | - | -
Thiamine Transport in via Proton Antiport, periplasmatic | H+ [cytoplasm] + Thiamin [periplasm] ⇌ H+ [periplasm] + Thiamin [cytoplasm] | several | - | - | -
Thymidine diffusion extracellular to periplasm | Thymidine [extracellular] ⇌ Thymidine [periplasm] | several | - | - | -
Thymidine Transport in via Proton Symport Reversible, periplasmatic | H+ [periplasm] + Thymidine [periplasm] ⇌ H+ [cytoplasm] + Thymidine [cytoplasm] | several | - | - | -
Urea diffusion extracellular to periplasm | Urea [extracellular] ⇌ Urea [periplasm] | several | - | - | -
Urea Transport via Facilitate Diffusion, periplasmatic | Urea [periplasm] ⇌ Urea [cytoplasm] | several | - | - | -
L-valine diffusion extracellular to periplasm | L-valine [extracellular] ⇌ L-valine [periplasm] | several | - | - | -
L-valine reversible transport via proton symport, periplasmatic | H+ [periplasm] + L-valine [periplasm] ⇌ H+ [cytoplasm] + L-valine [cytoplasm] | several | - | - | -